Pathway: Pentose and glucuronate interconversions - Campylobacter jejuni 4031
KEGG pathway cjx00040
Organism: Campylobacter jejuni 4031 (Prokaryotes > Bacteria > Campylobacterota > Campylobacter)
Genes are placed on KEGG's reference pathway by orthology. The organism may not use every step.
Only part of this genome's gene assignments is listed here.
Class: Metabolism > Carbohydrate metabolism

Reactions
* UDP-glucose <=> UDP-glucuronate. UDP-glucose + H2O + 2 NAD+ <=> UDP-glucuronate + 2 NADH + 2 H+ (R00286, EC 1.1.1.22). Catalysed by UDPglucose 6-dehydrogenase: BN867_14100.
* D-Glucose 1-phosphate => UDP-glucose. UTP + D-Glucose 1-phosphate <=> Diphosphate + UDP-glucose (R00289, EC 2.7.7.9). Catalysed by UTP--glucose-1-phosphate uridylyltransferase: BN867_15030.
* D-Ribulose 5-phosphate <=> D-Xylulose 5-phosphate (R01529, EC 5.1.3.1). Catalysed by ribulose-phosphate 3-epimerase: BN867_04210.
